Cardiolipin Biosynthesis CL(16:1(9Z)/18:2(9Z,12Z)/18:1(9Z)/16:1(9Z)) (SMP0069192, PW070205)

Organism: Mus musculus
Category: Metabolite Pathway / Metabolic
Propagated by homology from SMP0027743

Summary:
Cardiolipin (CL) is an important component of the inner mitochondrial membrane where it constitutes about 20% of the total lipid composition. It is essential for the optimal function of numerous enzymes that are involved in mitochondrial energy metabolism (Wikipedia). Cardiolipin biosynthesis occurs mainly in the mitochondria, but there also exists an alternative synthesis route for CDP-diacylglycerol that takes place in the endoplasmic reticulum. This second route may supplement this pathway. All membrane-localized enzymes are coloured dark green in the image. First, dihydroxyacetone phosphate (or glycerone phosphate) from glycolysis is used by the cytosolic enzyme glycerol-3-phosphate dehydrogenase [NAD(+)] to synthesize sn-glycerol 3-phosphate. Second, the mitochondrial outer membrane enzyme glycerol-3-phosphate acyltransferase esterifies an acyl-group to the sn-1 position of sn-glycerol 3-phosphate to form 1-acyl-sn-glycerol 3-phosphate (lysophosphatidic acid or LPA). Third, the enzyme 1-acyl-sn-glycerol-3-phosphate acyltransferase converts LPA into phosphatidic acid (PA or 1,2-diacyl-sn-glycerol 3-phosphate) by esterifying an acyl-group to the sn-2 position of the glycerol backbone. PA is then transferred to the inner mitochondrial membrane to continue cardiolipin synthesis. Fourth, magnesium-dependent phosphatidate cytidylyltransferase catalyzes the conversion of PA into CDP-diacylglycerol. Fifth, CDP-diacylglycerol--glycerol-3-phosphate 3-phosphatidyltransferase synthesizes phosphatidylglycerophosphate (PGP). Sixth, phosphatidylglycerophosphatase and protein-tyrosine phosphatase dephosphorylates PGP to form phosphatidylglycerol (PG). Last, cardiolipin synthase catalyzes the synthesis of cardiolipin by transferring a phosphatidyl group from a second CDP-diacylglycerol to PG. It requires a divalent metal cation cofactor.

Proteins:
Glycerol-3-phosphate acyltransferase 1, mitochondrial (Gpam, Q61586); Phosphatidylglycerophosphatase and protein-tyrosine phosphatase 1 (Ptpmt1, Q66GT5); CDP-diacylglycerol--glycerol-3-phosphate 3-phosphatidyltransferase, mitochondrial (Pgs1, Q8BHF7); Phosphatidate cytidylyltransferase 2 (Cds2, Q99L43); 1-acyl-sn-glycerol-3-phosphate acyltransferase epsilon (Agpat5, Q9D1E8); Cardiolipin synthase (CMP-forming) (Crls1, Q80ZM8); Glycerol-3-phosphate dehydrogenase [NAD(+)], cytoplasmic (Gpd1, P13707)

Metabolites:
CDP-DG(16:1(9Z)/18:2(9Z,12Z)); CDP-DG(18:1(9Z)/16:1(9Z)); CL(16:1(9Z)/18:2(9Z,12Z)/18:1(9Z)/16:1(9Z)); Coenzyme A; Cytidine monophosphate; Cytidine triphosphate; Dihydroxyacetone phosphate; Glycerol 3-phosphate; Hydrogen Ion; LPA(16:1(9Z)/0:0); Linoleoyl-CoA; NAD; NADH; PA(16:1(9Z)/18:2(9Z,12Z)); PG(16:1(9Z)/18:2(9Z,12Z)); PGP(16:1(9Z)/18:2(9Z,12Z)); Palmitoleyl-CoA; Phosphate; Pyrophosphate; Water

Reactions:
1. NADH + Dihydroxyacetone phosphate + Hydrogen Ion => NAD + Glycerol 3-phosphate; catalyst: Glycerol-3-phosphate dehydrogenase [NAD(+)], cytoplasmic (Gpd1)
2. Palmitoleyl-CoA + Glycerol 3-phosphate => Coenzyme A + LPA(16:1(9Z)/0:0); catalyst: Glycerol-3-phosphate acyltransferase 1, mitochondrial (Gpam)
3. Linoleoyl-CoA + LPA(16:1(9Z)/0:0) => Coenzyme A + PA(16:1(9Z)/18:2(9Z,12Z)); catalyst: 1-acyl-sn-glycerol-3-phosphate acyltransferase epsilon (Agpat5)
4. Transport: PA(16:1(9Z)/18:2(9Z,12Z)) [Mitochondrial Outer Membrane] => PA(16:1(9Z)/18:2(9Z,12Z)) [Mitochondrial Inner Membrane]
5. PA(16:1(9Z)/18:2(9Z,12Z)) + Cytidine triphosphate => Pyrophosphate + CDP-DG(16:1(9Z)/18:2(9Z,12Z)); catalyst: Phosphatidate cytidylyltransferase 2 (Cds2); EC 2.7.7.41
6. CDP-DG(16:1(9Z)/18:2(9Z,12Z)) + Glycerol 3-phosphate => Cytidine monophosphate + PGP(16:1(9Z)/18:2(9Z,12Z)); catalyst: CDP-diacylglycerol--glycerol-3-phosphate 3-phosphatidyltransferase, mitochondrial (Pgs1); EC 2.7.8.5
7. Water + PGP(16:1(9Z)/18:2(9Z,12Z)) => PG(16:1(9Z)/18:2(9Z,12Z)) + Phosphate; catalyst: Phosphatidylglycerophosphatase and protein-tyrosine phosphatase 1 (Ptpmt1)
8. PG(16:1(9Z)/18:2(9Z,12Z)) + CDP-DG(18:1(9Z)/16:1(9Z)) => Cytidine monophosphate + CL(16:1(9Z)/18:2(9Z,12Z)/18:1(9Z)/16:1(9Z)); catalyst: Cardiolipin synthase (CMP-forming) (Crls1)

Linked pathways:
Glycolysis via Dihydroxyacetone phosphate

References:
PMID 22409430